AGORA2 Obesumbacterium proteus ATCC 12841: Aminosugar metabolism
Organism: Obesumbacterium proteus ATCC 12841
14 reactions and 14 genes.
Reactions are grouped by the subsystem they have in other AGORA2 strains.

1. N-Acetylneuraminate lyase, EC 4.1.3.3
   N-acetylneuraminate => N-acetyl-D-mannosamine + Pyruvate  (cytoplasm)
   Genes: M993_RS03970

2. N-Acetyl-D-Mannosamine Kinase, EC 2.7.1.60
   N-acetyl-D-mannosamine + ATP => N-acetyl-D-mannosamine 6-phosphate(2-) + ADP + H+  (cytoplasm)
   Genes: M993_RS04265

3. N-acetylmannosamine 6-phosphate epimerase, EC 5.1.3.9
   N-acetyl-D-mannosamine 6-phosphate(2-) <=> N-acetyl-D-glucosamine 6-phosphate(2-)  (cytoplasm)
   Genes: M993_RS04260

4. N-Acetylglucosamine-6-Phosphate Deacetylase, EC 3.5.1.25
   N-acetyl-D-glucosamine 6-phosphate(2-) + H2O => Acetate + D-Glucosamine 6-phosphate  (cytoplasm)
   Genes: M993_RS20015

5. Glucosamine-6-Phosphate Deaminase, EC 3.5.99.6
   D-Glucosamine 6-phosphate + H2O => D-Fructose 6-phosphate + Ammonium  (cytoplasm)
   Genes: M993_RS20020

6. Glutamine-Fructose-6-Phosphate Transaminase, EC 2.6.1.16
   D-Fructose 6-phosphate + L-glutamine => D-Glucosamine 6-phosphate + L-glutamate  (cytoplasm)
   Genes: M993_RS13080

7. UDP-N-acetyl-D-glucosamine 2-epimerase (Hydrolysis), EC 3.2.1.183, 5.1.3.14, 5.1.3.7
   H2O + UDP-N-acetyl-alpha-D-glucosamine(2-) <=> N-acetyl-D-mannosamine + H+ + UDP  (cytoplasm)
   Genes: M993_RS12810 or M993_RS16510

8. Hexosaminidase, EC 3.2.1.52
   N,N-diacetylchitobiose + H2O <=> 2 N-acetyl-D-glucosamine  (cytoplasm)
   Genes: M993_RS20045

9. UDP-N-Acetylglucosamine Diphosphorylase, EC 2.7.7.23
   N-Acetyl-D-glucosamine 1-phosphate + H+ + UTP => Diphosphate + UDP-N-acetyl-alpha-D-glucosamine(2-)  (cytoplasm)
   Genes: M993_RS13075 and M993_RS13075

10. UDP-N-acetylglucosamine 2-epimerase, EC 5.1.3.14
   UDP-N-acetyl-alpha-D-glucosamine(2-) <=> UDP-N-acetyl-D-mannosamine  (cytoplasm)
   Genes: M993_RS16510 or M993_RS12810

11. UDP-N-acetyl-D-mannosamine oxidoreductase, EC 1.1.1.336
   H2O + 2 NAD+ + UDP-N-acetyl-D-mannosamine => 3 H+ + 2 NADH + UDP-N-acetyl-D-mannosaminouronate  (cytoplasm)
   Genes: M993_RS12805

12. UDP-N-Acetylglucosamine 4-Epimerase, EC 5.1.3.7
   UDP-N-acetyl-alpha-D-glucosamine(2-) <=> UDP-N-acetyl-D-galactosamine(2-)  (cytoplasm)
   Genes: M993_RS15045 or M993_RS15045

13. UDP-N-acetylglucosamine acyltransferase, EC 2.3.1.129
   (R)-3-Hydroxytetradecanoyl-[acyl-carrier protein] + UDP-N-acetyl-alpha-D-glucosamine(2-) <=> acyl carrier protein + UDP-3-O-(3-hydroxytetradecanoyl)-N-acetylglucosamine  (cytoplasm)
   Genes: M993_RS03025

14. UDP-N-acetylglucosamine 1-carboxyvinyltransferase (EC 2.5.1.7)
   Phosphoenolpyruvate + UDP-N-acetyl-alpha-D-glucosamine(2-) <=> phosphate + UDP-N-acetyl-3-O-(1-carboxyvinyl)-D-glucosamine  (cytoplasm)
   Genes: M993_RS04320